Pathway: Protein export - Bacillus sp. KICET-3
KEGG pathway bakc03060
Organism: Bacillus sp. KICET-3 (Prokaryotes > Bacteria > Bacilli > Bacillus)
Derived from the reference map by orthology, which does not show that the pathway is active here.
Only part of this genome's gene assignments is listed here.
Class: Genetic Information Processing > Folding, sorting and degradation

Genes
  ffs (R5H20_00155): signal recognition particle 4.5S RNA [K01983]
  secE (R5H20_00675): preprotein translocase subunit SecE [K03073]
  secG (R5H20_19860): preprotein translocase subunit SecG [K03075]
  secY (R5H20_00850): preprotein translocase subunit SecY [K03076]
  ftsY (R5H20_09110): fused signal recognition particle receptor [K03110]
  yajC (R5H20_16470): preprotein translocase subunit YajC [K03210]
